Transport, Inner Membrane in Mitsuokella multacida DSM 20544
Subsystem of EMBL GEMs Mitsuokella multacida DSM 20544, a genome-scale metabolic model of Mitsuokella multacida DSM 20544. It holds 100 reactions and 51 genes.
The model file names no subsystems; reactions are grouped by the subsystem or pathway that their identifiers have in BiGG, VMH, KEGG or MetaCyc, so a group may be only a fragment of its pathway.

reaction | equation | compartment | EC | gene rule | PMID
12DGR161tipp: 1,2 diacylglycerol transport via flipping (periplasm to cytoplasm, n-C16:1) | 1,2-Diacyl-sn-glycerol (dihexadec-9-enoyl, n-C16:1) [periplasm] -> 1,2-Diacyl-sn-glycerol (dihexadec-9-enoyl, n-C16:1) [cytosol] | several | - | - | -
12DGR181tipp: 1,2 diacylglycerol transport via flipping (periplasm to cytoplasm, n-C18:1) | 1,2-Diacyl-sn-glycerol (dioctadec-11-enoyl, n-C18:1) [periplasm] -> 1,2-Diacyl-sn-glycerol (dioctadec-11-enoyl, n-C18:1) [cytosol] | several | - | - | -
2AGPA140tipp: 2-Acyl-sn-glycero-3-phosphatidate (n-C14:0) transporter via facilitated diffusion (periplasm) | 2-tetradecanoyl-sn-glycerol 3-phosphate [periplasm] -> 2-tetradecanoyl-sn-glycerol 3-phosphate [cytosol] | several | - | - | -
2AGPA160tipp: 2-Acyl-sn-glycero-3-phosphatidate (n-C16:0) transporter via facilitated diffusion (periplasm) | 2-hexadecanoyl-sn-glycerol 3-phosphate [periplasm] -> 2-hexadecanoyl-sn-glycerol 3-phosphate [cytosol] | several | - | - | -
2AGPA161tipp: 2-Acyl-sn-glycero-3-phosphatidate (n-C16:1) transporter via facilitated diffusion (periplasm) | 2-hexadec-9-enoyl-sn-glycerol 3-phosphate [periplasm] -> 2-hexadec-9-enoyl-sn-glycerol 3-phosphate [cytosol] | several | - | - | -
2AGPA180tipp: 2-Acyl-sn-glycero-3-phosphatidate (n-C18:0) transporter via facilitated diffusion (periplasm) | 2-octadecanoyl-sn-glycerol 3-phosphate [periplasm] -> 2-octadecanoyl-sn-glycerol 3-phosphate [cytosol] | several | - | - | -
2AGPA181tipp: 2-Acyl-sn-glycero-3-phosphatidate (n-C18:1) transporter via facilitated diffusion (periplasm) | 2-octadec-11-enoyl-sn-glycerol 3-phosphate [periplasm] -> 2-octadec-11-enoyl-sn-glycerol 3-phosphate [cytosol] | several | - | - | -
2AGPE141tipp: 2-Acyl-sn-glycero-3-phosphoethanolamine (n-C14:1) transporter via facilitated diffusion (periplasm) | 2-Acyl-sn-glycero-3-phosphoethanolamine (n-C14:1) [periplasm] -> 2-Acyl-sn-glycero-3-phosphoethanolamine (n-C14:1) [cytosol] | several | - | - | -
2AGPG120tipp: 2-Acyl-sn-glycero-3-phosphoglycerol (n-C12:0) transporter via facilitated diffusion (periplasm) | 2-Acyl-sn-glycero-3-phosphoglycerol (n-C12:0) [periplasm] -> 2-Acyl-sn-glycero-3-phosphoglycerol (n-C12:0) [cytosol] | several | - | - | -
2AGPG141tipp: 2-Acyl-sn-glycero-3-phosphoglycerol (n-C14:1) transporter via facilitated diffusion (periplasm) | 2-Acyl-sn-glycero-3-phosphoglycerol (n-C14:1) [periplasm] -> 2-Acyl-sn-glycero-3-phosphoglycerol (n-C14:1) [cytosol] | several | - | - | -
2AGPG180tipp: 2-Acyl-sn-glycero-3-phosphoglycerol (n-C18:0) transporter via facilitated diffusion (periplasm) | 2-Acyl-sn-glycero-3-phosphoglycerol (n-C18:0) [periplasm] -> 2-Acyl-sn-glycero-3-phosphoglycerol (n-C18:0) [cytosol] | several | - | - | -
2DHGLCNkt_tpp: 2DHGLCNkt tpp | H+ [periplasm] + 2-Dehydro-D-gluconate [periplasm] -> H+ [cytosol] + 2-Dehydro-D-gluconate [cytosol] | several | - | MITSMUL_RS05840 | -
4HBALDt2pp: 4-hydroxybenzoaldehyde transport in via proton symport  (periplasm) | H+ [periplasm] + 4-Hydroxybenzaldehyde [periplasm] -> H+ [cytosol] + 4-Hydroxybenzaldehyde [cytosol] | several | - | - | -
4HOXPACt2pp: 4 hydroxyphenylacetate transport in via proton symport periplasm | H+ [periplasm] + 4-Hydroxyphenylacetate [periplasm] -> H+ [cytosol] + 4-Hydroxyphenylacetate [cytosol] | several | - | MITSMUL_RS05840 or MITSMUL_RS08225 | -
ADEt2rpp: Adenine transport via proton symport (reversible) (periplasm) | Adenine [periplasm] + H+ [periplasm] <-> Adenine [cytosol] + H+ [cytosol] | several | - | MITSMUL_RS10640 | -
ARBTNabcpp: Aerobactin transport via ABC system (periplasm) | ATP [cytosol] + H2O [cytosol] + Aerobactin [periplasm] -> ADP [cytosol] + Aerobactin [cytosol] + H+ [cytosol] + Phosphate [cytosol] | several | - | - | -
ARGabcpp: L-arginine transport via ABC system (periplasm) | ATP [cytosol] + H2O [cytosol] + L-Arginine [periplasm] -> ADP [cytosol] + L-Arginine [cytosol] + H+ [cytosol] + Phosphate [cytosol] | several | 3.6.3.21 | MITSMUL_RS07585 and MITSMUL_RS07725 | -
ASNt2rpp: L-asparagine reversible transport via proton symport (periplasm) | L-Asparagine [periplasm] + H+ [periplasm] <-> L-Asparagine [cytosol] + H+ [cytosol] | several | - | - | -
ASPt2_3pp: L-asparate transport via proton symport (3 H) (periplasm) | L-Aspartate [periplasm] + 3 H+ [periplasm] -> L-Aspartate [cytosol] + 3 H+ [cytosol] | several | - | MITSMUL_RS02210 | -
ASPt2pp: L-aspartate transport in via proton symport (periplasm) | L-Aspartate [periplasm] + H+ [periplasm] -> L-Aspartate [cytosol] + H+ [cytosol] | several | - | MITSMUL_RS11485 | -
BZALt2pp: Benzaldehyde transport in via proton symport (periplasm) | H+ [periplasm] + Benzaldehyde [periplasm] -> H+ [cytosol] + Benzaldehyde [cytosol] | several | - | - | -
CELBpts: Cellobiose transport via PEPPyr PTS | Phosphoenolpyruvate [cytosol] + Cellobiose [extracellular space] -> Pyruvate [cytosol] + 6pgg c [cytosol] | several | - | MITSMUL_RS04705 and MITSMUL_RS05850 and ptsP | -
CHLt2pp: Choline transport via proton symport (periplasm) | Choline [periplasm] + H+ [periplasm] -> Choline [cytosol] + H+ [cytosol] | several | - | MITSMUL_RS01815 | -
DALAt2pp: D-alanine transport in via proton symport (periplasm) | D-Alanine [periplasm] + H+ [periplasm] -> D-Alanine [cytosol] + H+ [cytosol] | several | - | - | -
DRIBtpp: Deoxy D ribose transport via proton symport periplasm | H+ [periplasm] + Deoxyribose [periplasm] <-> H+ [cytosol] + Deoxyribose [cytosol] | several | - | fucP | -
FEROXGFEabcpp: Ferrioxamine G fe transport via ABC system periplasm | ATP [cytosol] + H2O [cytosol] + Ferrioxamine-G-fe [periplasm] -> ADP [cytosol] + H+ [cytosol] + Phosphate [cytosol] + Ferrioxamine-G-fe [cytosol] | several | - | - | -
FEROXGtpp: Ferrioxamine G facilitated transport periplasm | Ferrioxamine-G [periplasm] <-> Ferrioxamine-G [cytosol] | several | - | - | -
FUMt2_3pp: Fumarate transport via proton symport (3 H) (periplasm) | Fumarate [periplasm] + 3 H+ [periplasm] -> Fumarate [cytosol] + 3 H+ [cytosol] | several | - | WP_005840550.1 or MITSMUL_RS02210 | -
SUCFUMtpp: Succinate:fumarate antiporter (periplasm) | Succinate [cytosol] + Fumarate [periplasm] <-> Fumarate [cytosol] + Succinate [periplasm] | several | - | WP_005840550.1 or MITSMUL_RS02210 | -
SUCCt2_3pp: Succintate transport via proton symport (3 H) (periplasm) | 3 H+ [periplasm] + Succinate [periplasm] -> 3 H+ [cytosol] + Succinate [cytosol] | several | - | MITSMUL_RS02210 | -
GALCTNLt2pp: L-galactonate transport via proton symport (periplasm) | L-Galactonate [periplasm] + H+ [periplasm] -> L-Galactonate [cytosol] + H+ [cytosol] | several | - | - | -
GALt2pp: D-galactose transport in via proton symport (periplasm) | D-Galactose [periplasm] + H+ [periplasm] -> D-Galactose [cytosol] + H+ [cytosol] | several | - | WP_005839447.1 | -
GLCNt2rpp: D-gluconate transport via proton symport, reversible (periplasm) | D-Gluconate [periplasm] + H+ [periplasm] <-> D-Gluconate [cytosol] + H+ [cytosol] | several | - | MITSMUL_RS03985 | -
GLCt2pp: D-glucose transport in via proton symport (periplasm) | D-Glucose [periplasm] + H+ [periplasm] -> D-Glucose [cytosol] + H+ [cytosol] | several | - | WP_005839447.1 or MITSMUL_RS08730 | -
GLNabcpp: L-glutamine transport via ABC system (periplasm) | ATP [cytosol] + H2O [cytosol] + L-Glutamine [periplasm] -> ADP [cytosol] + L-Glutamine [cytosol] + H+ [cytosol] + Phosphate [cytosol] | several | 3.6.3.21 | (MITSMUL_RS07585 and MITSMUL_RS07725) or (MITSMUL_RS07580 and MITSMUL_RS07585 and MITSMUL_RS07590) or (MITSMUL_RS07580 and MITSMUL_RS07585 and MITSMUL_RS07725) | -
GLUt2rpp: L-glutamate transport via proton symport, reversible (periplasm) | L-Glutamate [periplasm] + H+ [periplasm] <-> L-Glutamate [cytosol] + H+ [cytosol] | several | - | MITSMUL_RS11485 | -
GLUt4pp: Na+/glutamate symport (periplasm) | L-Glutamate [periplasm] + Sodium [periplasm] -> L-Glutamate [cytosol] + Sodium [cytosol] | several | - | WP_040635711.1 | -
GLYC3Pt6pp: Glycerol-3-phosphate : phosphate antiporter (periplasm) | Phosphate [cytosol] + Glycerol 3-phosphate [periplasm] -> Glycerol 3-phosphate [cytosol] + Phosphate [periplasm] | several | - | MITSMUL_RS06495 | -
GUAt2pp: Guanine transport in via proton symport (periplasm) | Guanine [periplasm] + H+ [periplasm] -> Guanine [cytosol] + H+ [cytosol] | several | - | MITSMUL_RS11910 | -
GUAtpp: Guanine transport via diffusion (periplasm) | Guanine [periplasm] <-> Guanine [cytosol] | several | - | - | -
H2Otpp: H2O transport via diffusion (periplasm) | H2O [periplasm] <-> H2O [cytosol] | several | - | none (spontaneous) | -
HISabcpp: L-histidine transport via ABC system (periplasm) | ATP [cytosol] + H2O [cytosol] + L-Histidine [periplasm] -> ADP [cytosol] + H+ [cytosol] + L-Histidine [cytosol] + Phosphate [cytosol] | several | 3.6.3.21 | MITSMUL_RS07585 and MITSMUL_RS07725 | -
HISt2rpp: L-histidine reversible transport via proton symport (periplasm) | H+ [periplasm] + L-Histidine [periplasm] <-> H+ [cytosol] + L-Histidine [cytosol] | several | - | MITSMUL_RS07135 | -
HXANt2pp: Hypoxanthine transport in via proton symport (periplasm) | H+ [periplasm] + Hypoxanthine [periplasm] -> H+ [cytosol] + Hypoxanthine [cytosol] | several | - | MITSMUL_RS11910 | -
K2L4Aabcpp: KDO(2)-lipid IV A transport via ABC system (periplasm) | ATP [cytosol] + H2O [cytosol] + KDO(2)-lipid IV(A) [cytosol] -> ADP [cytosol] + H+ [cytosol] + Phosphate [cytosol] + KDO(2)-lipid IV(A) [periplasm] | several | - | MITSMUL_RS02075 or msbA | -
LCTSt3ipp: Lactose transport via proton aniport (periplasm) | Lactose [cytosol] + H+ [periplasm] -> H+ [cytosol] + Lactose [periplasm] | several | - | MITSMUL_RS03945 | -
LYSabcpp: L-lysine transport via ABC system (periplasm) | ATP [cytosol] + H2O [cytosol] + L-Lysine [periplasm] -> ADP [cytosol] + H+ [cytosol] + L-Lysine [cytosol] + Phosphate [cytosol] | several | 3.6.3.21 | MITSMUL_RS07585 and MITSMUL_RS07725 | -
MALt2_3pp: Malate transport via proton symport (3 H) (periplasm) | 3 H+ [periplasm] + L-Malate [periplasm] -> 3 H+ [cytosol] + L-Malate [cytosol] | several | - | MITSMUL_RS02210 | -
PA120abcpp: Phosphatidate transport via ABC system (n-C12:0, periplasm) | ATP [cytosol] + H2O [cytosol] + 1,2-didodecanoyl-sn-glycerol 3-phosphate [cytosol] -> ADP [cytosol] + H+ [cytosol] + Phosphate [cytosol] + 1,2-didodecanoyl-sn-glycerol 3-phosphate [periplasm] | several | - | MITSMUL_RS02075 or msbA | -
PA140abcpp: Phosphatidate transport via ABC system (n-C14:0, periplasm) | ATP [cytosol] + H2O [cytosol] + 1,2-ditetradecanoyl-sn-glycerol 3-phosphate [cytosol] -> ADP [cytosol] + H+ [cytosol] + Phosphate [cytosol] + 1,2-ditetradecanoyl-sn-glycerol 3-phosphate [periplasm] | several | - | MITSMUL_RS02075 or msbA | -
PA160abcpp: Phosphatidate transport via ABC system (n-C16:0, periplasm) | ATP [cytosol] + H2O [cytosol] + 1,2-dihexadecanoyl-sn-glycerol 3-phosphate [cytosol] -> ADP [cytosol] + H+ [cytosol] + Phosphate [cytosol] + 1,2-dihexadecanoyl-sn-glycerol 3-phosphate [periplasm] | several | - | MITSMUL_RS02075 or msbA | -
PA161abcpp: Phosphatidate transport via ABC system (n-C16:1, periplasm) | ATP [cytosol] + H2O [cytosol] + 1,2-dihexadec-9-enoyl-sn-glycerol 3-phosphate [cytosol] -> ADP [cytosol] + H+ [cytosol] + Phosphate [cytosol] + 1,2-dihexadec-9-enoyl-sn-glycerol 3-phosphate [periplasm] | several | - | MITSMUL_RS02075 or msbA | -
PA180abcpp: Phosphatidate transport via ABC system (n-C18:0, periplasm) | ATP [cytosol] + H2O [cytosol] + 1,2-dioctadecanoyl-sn-glycerol 3-phosphate [cytosol] -> ADP [cytosol] + H+ [cytosol] + Phosphate [cytosol] + 1,2-dioctadecanoyl-sn-glycerol 3-phosphate [periplasm] | several | - | MITSMUL_RS02075 or msbA | -
PA181abcpp: Phosphatidate transport via ABC system (n-C18:1, periplasm) | ATP [cytosol] + H2O [cytosol] + 1,2-dioctadec-11-enoyl-sn-glycerol 3-phosphate [cytosol] -> ADP [cytosol] + H+ [cytosol] + Phosphate [cytosol] + 1,2-dioctadec-11-enoyl-sn-glycerol 3-phosphate [periplasm] | several | - | MITSMUL_RS02075 or msbA | -
PACt3: Phenylacetic acid transport via sodium symport MSF | Sodium [periplasm] + Phenylacetic acid [periplasm] <-> Sodium [cytosol] + Phenylacetic acid [cytosol] | several | - | - | -
PE120abcpp: Phosphatidylethanolamine transport via ABC system (n-C12:0, periplasm) | ATP [cytosol] + H2O [cytosol] + Phosphatidylethanolamine (didodecanoyl, n-C12:0) [cytosol] -> ADP [cytosol] + H+ [cytosol] + Phosphate [cytosol] + Phosphatidylethanolamine (didodecanoyl, n-C12:0) [periplasm] | several | - | MITSMUL_RS02075 or MITSMUL_RS02080 or msbA | -
PE140abcpp: Phosphatidylethanolamine transport via ABC system (n-C14:0, periplasm) | ATP [cytosol] + H2O [cytosol] + Phosphatidylethanolamine (ditetradecanoyl, n-C14:0) [cytosol] -> ADP [cytosol] + H+ [cytosol] + Phosphate [cytosol] + Phosphatidylethanolamine (ditetradecanoyl, n-C14:0) [periplasm] | several | - | MITSMUL_RS02075 or msbA | -
PE141abcpp: Phosphatidylethanolamine transport via ABC system (n-C14:1, periplasm) | ATP [cytosol] + H2O [cytosol] + Phosphatidylethanolamine (ditetradec-7-enoyl, n-C14:1) [cytosol] -> ADP [cytosol] + H+ [cytosol] + Phosphate [cytosol] + Phosphatidylethanolamine (ditetradec-7-enoyl, n-C14:1) [periplasm] | several | - | MITSMUL_RS02075 or msbA | -
PE160abcpp: Phosphatidylethanolamine transport via ABC system (n-C16:0, periplasm) | ATP [cytosol] + H2O [cytosol] + Phosphatidylethanolamine (dihexadecanoyl, n-C16:0) [cytosol] -> ADP [cytosol] + H+ [cytosol] + Phosphate [cytosol] + Phosphatidylethanolamine (dihexadecanoyl, n-C16:0) [periplasm] | several | - | MITSMUL_RS02075 or MITSMUL_RS02080 or msbA | -
PE161abcpp: Phosphatidylethanolamine transport via ABC system (n-C16:1, periplasm) | ATP [cytosol] + H2O [cytosol] + Phosphatidylethanolamine (dihexadec-9enoyl, n-C16:1) [cytosol] -> ADP [cytosol] + H+ [cytosol] + Phosphate [cytosol] + Phosphatidylethanolamine (dihexadec-9enoyl, n-C16:1) [periplasm] | several | - | MITSMUL_RS02075 or MITSMUL_RS02080 or msbA | -
PE180abcpp: Phosphatidylethanolamine transport via ABC system (n-C18:0, periplasm) | ATP [cytosol] + H2O [cytosol] + Phosphatidylethanolamine (dioctadecanoyl, n-C18:0) [cytosol] -> ADP [cytosol] + H+ [cytosol] + Phosphate [cytosol] + Phosphatidylethanolamine (dioctadecanoyl, n-C18:0) [periplasm] | several | - | MITSMUL_RS02075 or MITSMUL_RS02080 or msbA | -
PE181abcpp: Phosphatidylethanolamine transport via ABC system (n-C18:1, periplasm) | ATP [cytosol] + H2O [cytosol] + Phosphatidylethanolamine (dioctadec-11-enoyl, n-C18:1) [cytosol] -> ADP [cytosol] + H+ [cytosol] + Phosphate [cytosol] + Phosphatidylethanolamine (dioctadec-11-enoyl, n-C18:1) [periplasm] | several | - | MITSMUL_RS02075 or MITSMUL_RS02080 or msbA | -
PG120abcpp: Phosphatidylglycerol transport via ABC system (n-C12:0, periplasm) | ATP [cytosol] + H2O [cytosol] + Phosphatidylglycerol (didodecanoyl, n-C12:0) [cytosol] -> ADP [cytosol] + H+ [cytosol] + Phosphate [cytosol] + Phosphatidylglycerol (didodecanoyl, n-C12:0) [periplasm] | several | - | MITSMUL_RS02075 or msbA | -
PG141abcpp: Phosphatidylglycerol transport via ABC system (n-C14:1, periplasm) | ATP [cytosol] + H2O [cytosol] + Phosphatidylglycerol (ditetradec-7-enoyl, n-C14:1) [cytosol] -> ADP [cytosol] + H+ [cytosol] + Phosphate [cytosol] + Phosphatidylglycerol (ditetradec-7-enoyl, n-C14:1) [periplasm] | several | - | MITSMUL_RS02075 or msbA | -
PG180abcpp: Phosphatidylglycerol transport via ABC system (n-C18:0, periplasm) | ATP [cytosol] + H2O [cytosol] + Phosphatidylglycerol (dioctadecanoyl, n-C18:0) [cytosol] -> ADP [cytosol] + H+ [cytosol] + Phosphate [cytosol] + Phosphatidylglycerol (dioctadecanoyl, n-C18:0) [periplasm] | several | - | MITSMUL_RS02075 or msbA | -
PHEMEabcpp: Protoheme transport via ABC system (periplasm) | ATP [cytosol] + H2O [cytosol] + Protoheme [cytosol] -> ADP [cytosol] + H+ [cytosol] + Phosphate [cytosol] + Protoheme [periplasm] | several | 3.6.3.41 | tgt and yajC and WP_040635820.1 | -
PHEt2rpp: L-phenylalanine reversible transport via proton symport (periplasm) | H+ [periplasm] + L-Phenylalanine [periplasm] <-> H+ [cytosol] + L-Phenylalanine [cytosol] | several | - | MITSMUL_RS02905 or MITSMUL_RS07135 or MITSMUL_RS06820 | -
PNTOt4pp: Pantothenate sodium symporter (periplasm) | Sodium [periplasm] + (R)-Pantothenate [periplasm] -> Sodium [cytosol] + (R)-Pantothenate [cytosol] | several | - | panF | -
PPAt4pp: Na+/Propionate symporter (periplasm) | Sodium [periplasm] + Propionate (n-C3:0) [periplasm] -> Sodium [cytosol] + Propionate (n-C3:0) [cytosol] | several | - | WP_084778583.1 | -
PROt2rpp: L-proline reversible transport via proton symport (periplasm) | H+ [periplasm] + L-Proline [periplasm] <-> H+ [cytosol] + L-Proline [cytosol] | several | - | - | -
PROt4pp: Na+/Proline-L symporter (periplasm) | Sodium [periplasm] + L-Proline [periplasm] -> Sodium [cytosol] + L-Proline [cytosol] | several | - | WP_084778583.1 | -
PTRCabcpp: Putrescine transport via ABC system (periplasm) | ATP [cytosol] + H2O [cytosol] + Putrescine [periplasm] -> ADP [cytosol] + H+ [cytosol] + Phosphate [cytosol] + Putrescine [cytosol] | several | 3.6.3.31 | MITSMUL_RS03705 and MITSMUL_RS03710 and MITSMUL_RS09290 and WP_040635860.1 | -
SALCptspp: Salicin transport via PEPPyr  periplasm | Phosphoenolpyruvate [cytosol] + Salicin [periplasm] -> Pyruvate [cytosol] + Salicin 6-phosphate [cytosol] | several | - | - | -
SERt2rpp: L-serine reversible transport via proton symport (periplasm) | H+ [periplasm] + L-Serine [periplasm] <-> H+ [cytosol] + L-Serine [cytosol] | several | - | - | -
SERt4pp: L-serine via sodium symport (periplasm) | Sodium [periplasm] + L-Serine [periplasm] -> Sodium [cytosol] + L-Serine [cytosol] | several | - | sstT | -
SPMDabcpp: Spermidine transport via ABC system (periplasm) | ATP [cytosol] + H2O [cytosol] + Spermidine [periplasm] -> ADP [cytosol] + H+ [cytosol] + Phosphate [cytosol] + Spermidine [cytosol] | several | 3.6.3.31 | MITSMUL_RS03705 and MITSMUL_RS03710 and MITSMUL_RS09290 and WP_040635860.1 | -
SUCptspp: Sucrose transport via PEP:Pyr  (periplasm) | Phosphoenolpyruvate [cytosol] + Sucrose [periplasm] -> Pyruvate [cytosol] + Sucrose 6-phosphate [cytosol] | several | - | MITSMUL_RS05720 | -
TARTRDtpp: D Tartrate facilitated transport periplasm | D-tartrate [periplasm] <-> D-tartrate [cytosol] | several | - | - | -
TARTt2_3pp: D-tartrate transport via proton symport (3 H) (periplasm) | 3 H+ [periplasm] + D-tartrate [periplasm] -> 3 H+ [cytosol] + D-tartrate [cytosol] | several | - | MITSMUL_RS02210 | -
THRt2rpp: L-threonine reversible transport via proton symport (periplasm) | H+ [periplasm] + L-Threonine [periplasm] <-> H+ [cytosol] + L-Threonine [cytosol] | several | - | - | -
THRt4pp: L-threonine  via sodium symport (periplasm) | Sodium [periplasm] + L-Threonine [periplasm] -> Sodium [cytosol] + L-Threonine [cytosol] | several | - | sstT | -
TRPt2rpp: L-tryptophan reversible transport via proton symport (periplasm) | H+ [periplasm] + L-Tryptophan [periplasm] <-> H+ [cytosol] + L-Tryptophan [cytosol] | several | - | MITSMUL_RS07135 or MITSMUL_RS06820 | -
TYRt2rpp: L-tyrosine reversible transport via proton symport (periplasm) | H+ [periplasm] + L-Tyrosine [periplasm] <-> H+ [cytosol] + L-Tyrosine [cytosol] | several | - | MITSMUL_RS02905 or MITSMUL_RS07135 or MITSMUL_RS06820 | -
UHBZ1t_pp: UHBZ1t LPAREN pp RPAREN | H+ [periplasm] + 4-Hydroxybenzoate [periplasm] <-> 4-Hydroxybenzoate [cytosol] + H+ [cytosol] | several | - | MITSMUL_RS08730 | -
URAt2pp: Uracil transport in via proton symport (periplasm) | H+ [periplasm] + Uracil [periplasm] -> H+ [cytosol] + Uracil [cytosol] | several | - | uraA | -
UREAtpp: Urea transport via facilitate diffusion (periplasm) | Urea [periplasm] <-> Urea [cytosol] | several | - | - | -
ARBt2rpp: L-arabinose transport via proton symport (periplasm) | L-Arabinose [periplasm] + H+ [periplasm] <-> L-Arabinose [cytosol] + H+ [cytosol] | several | - | WP_005839447.1 or MITSMUL_RS08730 | -
ARBt3ipp: L-arabinose transport via proton antiport (periplasm) | L-Arabinose [cytosol] + H+ [periplasm] -> H+ [cytosol] + L-Arabinose [periplasm] | several | - | MITSMUL_RS03945 | -
ASO4rt2rpp: Arsenate reversible transport via symport (periplasm) | H+ [periplasm] + Arsenate [periplasm] <-> Arsenate [cytosol] + H+ [cytosol] | several | - | MITSMUL_RS01625 | -
ASO4t4pp: Arsenate transporter via sodium antiport (periplasm) | Arsenate [cytosol] + Sodium [periplasm] -> Sodium [cytosol] + Arsenate [periplasm] | several | - | WP_040635641.1 | -
CYSabcpp: L-cysteine uptake via ABC system (periplasm) | ATP [cytosol] + H2O [cytosol] + L-Cysteine [periplasm] -> ADP [cytosol] + L-Cysteine [cytosol] + H+ [cytosol] + Phosphate [cytosol] | several | 3.6.3.21 | MITSMUL_RS07720 and MITSMUL_RS07685 and MITSMUL_RS07725 | -
CYStpp: L-cysteine export via facilitated transport | L-Cysteine [cytosol] -> L-Cysteine [periplasm] | several | - | MITSMUL_RS06580 or MITSMUL_RS06820 | -
DARBt2rpp: D-arabinose transport via proton symport (periplasm) | H+ [periplasm] + D Arabinose [periplasm] -> H+ [cytosol] + D Arabinose [cytosol] | several | - | WP_005839447.1 or MITSMUL_RS08730 | -
DARBt3ipp: D-arabinose transport via proton antiport (periplasm) | H+ [periplasm] + D Arabinose [cytosol] -> H+ [cytosol] + D Arabinose [periplasm] | several | - | MITSMUL_RS03945 or MITSMUL_RS07295 | -
GTHRDabc2pp: Glutathione export via ABC system (cytoplasm to periplasm) | ATP [cytosol] + Reduced glutathione [cytosol] + H2O [cytosol] -> ADP [cytosol] + H+ [cytosol] + Phosphate [cytosol] + Reduced glutathione [periplasm] | several | - | MITSMUL_RS03300 | -
GTHRDabcpp: Reduced glutathione via ABC system (periplasm) | ATP [cytosol] + H2O [cytosol] + Reduced glutathione [periplasm] -> ADP [cytosol] + Reduced glutathione [cytosol] + H+ [cytosol] + Phosphate [cytosol] | several | - | - | -
INDOLEt2pp: Indole transport via proton symport, irreversible (periplasm) | H+ [cytosol] + Indole [cytosol] -> H+ [periplasm] + Indole [periplasm] | several | - | MITSMUL_RS10850 or (MITSMUL_RS05895 and MITSMUL_RS10855) | -
INDOLEt2rpp: Indole transport via proton symport, reversible (periplasm) | H+ [periplasm] + Indole [periplasm] <-> H+ [cytosol] + Indole [cytosol] | several | - | - | -
MELIBt2pp: Melibiose transport in via symport (periplasm) | H+ [periplasm] + Melibiose [periplasm] -> H+ [cytosol] + Melibiose [cytosol] | several | - | MITSMUL_RS01045 | -
MELIBt3ipp: Melibiose transport in via antiport (periplasm) | Melibiose [cytosol] + H+ [periplasm] -> H+ [cytosol] + Melibiose [periplasm] | several | - | MITSMUL_RS03945 | -